# Dioxin degradation - Burkholderia pseudomallei MSHR520
KEGG pathway bpsd00621
Organism: Burkholderia pseudomallei MSHR520 (Prokaryotes > Bacteria > Betaproteobacteria > Burkholderia)
Projected from a reference pathway through KEGG orthologs, so not all of it need apply to this organism.
Class: Metabolism > Xenobiotics biodegradation and metabolism

Reactions
* 4-Hydroxy-2-oxopentanoate => Pyruvate + Acetaldehyde. Acetaldehyde + Pyruvate <=> 4-Hydroxy-2-oxopentanoate (R00750, EC 4.1.3.39). Catalysed by 4-hydroxy 2-oxovalerate aldolase: dmpG (BBX_4373).
* Acetaldehyde => Acetyl-CoA. Acetaldehyde + CoA + NAD+ <=> Acetyl-CoA + NADH + H+ (R00228, EC 1.2.1.10). Catalysed by acetaldehyde dehydrogenase: BBX_4374.
* 2-Hydroxymuconate <=> gamma-Oxalocrotonate (R03966, EC 5.3.2.6). Catalysed by 4-oxalocrotonate tautomerase: BBX_4356.
